Model Exported from COBRA Toolbox (arendma/COMMIT): Transport, mitochondria
Organism: Chlamydomonas reinhardtii
129 reactions and 76 genes.

1. reduced glutathione transport via diffusion, mitchondria
   Reduced glutathione [cytosol] <-> Reduced glutathione [mitochondria]

2. 1-Aminocyclopropane-1-carboxylate transport, mitochondria
   1-Aminocyclopropane-1-carboxylate [cytosol] <-> 1-Aminocyclopropane-1-carboxylate [mitochondria]

3. 2,3-Dihydroxy-3-methylbutanoate transport, mitochondria
   (R)-2,3-Dihydroxy-3-methylbutanoate [cytosol] <-> (R)-2,3-Dihydroxy-3-methylbutanoate [mitochondria]

4. 2-Dehydropantoate transport, mitochondria
   2-Dehydropantoate [cytosol] <-> 2-Dehydropantoate [mitochondria]

5. glycerate transport, mitochondria
   D-Glycerate 2-phosphate [cytosol] <-> D-Glycerate 2-phosphate [mitochondria]

6. 3-(4-hydroxyphenyl)pyruvate mitochondrial transport via proton symport
   3-(4-Hydroxyphenyl)pyruvate [cytosol] + H+ [cytosol] <-> 3-(4-Hydroxyphenyl)pyruvate [mitochondria] + H+ [mitochondria]

7. 3-Methyl-2-oxopentanoate transport, diffusion, mitochondria
   (S)-3-Methyl-2-oxopentanoate [cytosol] <-> (S)-3-Methyl-2-oxopentanoate [mitochondria]

8. 4-aminobutanoate transport via diffusion, mitochondria
   4-Aminobutanoate [cytosol] <-> 4-Aminobutanoate [mitochondria]

9. 4-Methyl-2-oxopentanoate transport via diffusion, mitochondria
   4-Methyl-2-oxopentanoate [cytosol] <-> 4-Methyl-2-oxopentanoate [mitochondria]

10. 5-Formyltetrahydrofolate uptake carrier, mitochondria
   5-Formyltetrahydrofolate [cytosol] + H+ [cytosol] <-> 5-Formyltetrahydrofolate [mitochondria] + H+ [mitochondria]
   Genes: Cre01.g007737.t1.1

11. 5-Methylthioadenosine transport via diffusion, mitochondria
   5-Methylthioadenosine [cytosol] <-> 5-Methylthioadenosine [mitochondria]

12. Acetoacetate transport via diffusion, mitochondria
   Acetoacetate [cytosol] <-> Acetoacetate [mitochondria]

13. Acetyl-CoA:CoA antiporter, mitochondrial
   Acetyl-CoA [cytosol] + Coenzyme A [mitochondria] <-> Acetyl-CoA [mitochondria] + Coenzyme A [cytosol]
   Genes: Cre07.g339554.t1.2

14. acetate transport, mitochondrial
   Acetate [cytosol] <-> Acetate [mitochondria]

15. Equilibrative nucleoside transporter, mitochondrial
   Adenosine [cytosol] <-> Adenosine [mitochondria]
   Genes: Cre16.g690319.t1.1

16. beta-alanine transport, mitochondria
   beta-Alanine [cytosol] <-> beta-Alanine [mitochondria]

17. Neutral amino acid transporter (ala-L), mitochondrial
   L-Alanine [cytosol] + Sodium [cytosol] <-> L-Alanine [mitochondria] + Sodium [mitochondria]
   Genes: Cre02.g112000.t1.1

18. Amino acid transporter (ala-L), mitochondrial
   L-Alanine [cytosol] + H+ [cytosol] <-> L-Alanine [mitochondria] + H+ [mitochondria]
   Genes: Cre01.g041050.t1.1 or Cre01.g041050.t2.1 or Cre07.g329050.t1.2

19. Allantoin permease, mitochondrial
   Allantoin [cytosol] + H+ [cytosol] <-> Allantoin [mitochondria] + 2 H+ [mitochondria]
   Genes: Cre09.g389356.t1.1

20. allantoate transport via diffusion, mitochondria
   Allantoate [cytosol] <-> Allantoate [mitochondria]

21. S-Adenosylmethioninamine transport via diffusion, mitochondria
   S-Adenosylmethioninamine [cytosol] <-> S-Adenosylmethioninamine [mitochondria]

22. S-Adenosyl-L-methionine reversible transport, mitochondrial
   S-Adenosyl-L-homocysteine [cytosol] + S-Adenosyl-L-methionine [mitochondria] <-> S-Adenosyl-L-homocysteine [mitochondria] + S-Adenosyl-L-methionine [cytosol]
   Genes: Cre06.g286250.t1.2

23. Asparagine/Na+ symporter, mitochondrial
   L-Asparagine [cytosol] + Sodium [cytosol] <-> L-Asparagine [mitochondria] + H+ [mitochondria] + Sodium [mitochondria]
   Genes: Cre02.g112000.t1.1

24. Asparagine/H+ symporter, mitochondrial
   L-Asparagine [cytosol] + H+ [cytosol] <-> L-Asparagine [mitochondria] + 2 H+ [mitochondria]
   Genes: Cre13.g572200.t1.2

25. Aspartate:Na+ symporter, mitochondrial
   L-Aspartate [cytosol] + Sodium [cytosol] <-> L-Aspartate [mitochondria] + Sodium [mitochondria]
   Genes: Cre10.g456400.t1.1 or Cre10.g456400.t2.1

26. Amino acid transporter (asp-L), mitochondrial
   L-Aspartate [cytosol] + H+ [cytosol] <-> L-Aspartate [mitochondria] + H+ [mitochondria]
   Genes: Cre06.g264450.t1.2

27. citrulline transport via diffusion, mitochondria
   L-Citrulline [cytosol] <-> L-Citrulline [mitochondria]

28. CO2 transport, mitochondrial
   CO2 [cytosol] <-> CO2 [mitochondria]

29. CoA transporter
   Coenzyme A [cytosol] <-> Coenzyme A [mitochondria]

30. Deoxynucleotide carrier (datp), mitochondrial
   dADP [cytosol] + dATP [mitochondria] <-> dADP [mitochondria] + dATP [cytosol]
   Genes: Cre03.g200543.t1.1

31. Deoxynucleotide carrier (dctp), mitochondrial
   dCDP [cytosol] + dCTP [mitochondria] <-> dCDP [mitochondria] + dCTP [cytosol]
   Genes: Cre03.g200543.t1.1

32. Deoxynucleotide carrier (dgtp), mitochondrial
   dGDP [cytosol] + dGTP [mitochondria] <-> dGDP [mitochondria] + dGTP [cytosol] + H+ [mitochondria]
   Genes: Cre03.g200543.t1.1

33. (S)-Dihydroorotate transport via diffusion, mitochondria
   (S)-Dihydroorotate [cytosol] <-> (S)-Dihydroorotate [mitochondria] + H+ [mitochondria]

34. D-lactate transport, mitochondrial
   H+ [cytosol] + D-Lactate [cytosol] <-> H+ [mitochondria] + D-Lactate [mitochondria]

35. Deoxynucleotide carrier (dttp), mitochondrial
   dTDP [cytosol] + dTTP [mitochondria] <-> dTDP [mitochondria] + dTTP [cytosol]
   Genes: Cre03.g200543.t1.1

36. ethanol transport to mitochondria (diffusion)
   Ethanol [cytosol] <-> Ethanol [mitochondria]

37. butanoyl-CoA transport (mitochondria)
   Butanoyl-CoA [cytosol] <-> Butanoyl-CoA [mitochondria]

38. FADH2 transport, mitochondria
   Flavin adenine dinucleotide reduced [cytosol] <-> Flavin adenine dinucleotide reduced [mitochondria]

39. FAD transport by free diffusion, mitochondria
   Flavin adenine dinucleotide oxidized [cytosol] <-> Flavin adenine dinucleotide oxidized [mitochondria]

40. farnesyl pyrophosphate transport, mitochondria
   trans,trans-Farnesyl diphosphate [cytosol] <-> trans,trans-Farnesyl diphosphate [mitochondria]

41. glycolate transport, mitochondria
   Glycolate [cytosol] <-> Glycolate [mitochondria]

42. Neutral amino acid transporter (gly), mitochondrial
   Glycine [cytosol] + Sodium [cytosol] <-> Glycine [mitochondria] + Sodium [mitochondria]
   Genes: Cre02.g112000.t1.1

43. Amino acid transporter (gly), mitochondrial
   Glycine [cytosol] + H+ [cytosol] <-> Glycine [mitochondria] + H+ [mitochondria]
   Genes: Cre01.g041050.t1.1 or Cre01.g041050.t2.1 or Cre07.g329050.t1.2

44. GMP transport, mitochondria
   GMP [cytosol] <-> GMP [mitochondria] + H+ [mitochondria]

45. hydrogen peroxide transport via diffusion, mitochondria
   Hydrogen peroxide [cytosol] <-> Hydrogen peroxide [mitochondria]

46. H2O transport, mitochondrial
   H2O [cytosol] <-> H2O [mitochondria]
   Genes: Cre12.g549300.t1.2 or Cre17.g711250.t1.2

47. hydrogen transport, mitochondria
   H2 [cytosol] <-> H2 [mitochondria]

48. homocysteine transport, mitochondria
   L-Homocysteine [cytosol] <-> L-Homocysteine [mitochondria]

49. Hydroxymethylglutaryl-CoA reversible mitochondrial transport
   Hydroxymethylglutaryl-CoA [cytosol] <-> Hydroxymethylglutaryl-CoA [mitochondria]

50. Vacuolar amino acid transporter (ile-L), mitochondrial
   H+ [cytosol] + L-Isoleucine [cytosol] <-> H+ [mitochondria] + L-Isoleucine [mitochondria]
   Genes: Cre13.g572200.t1.2

51. Vacuolar amino acid transporter (leu-L), mitochondrial
   H+ [cytosol] + L-Leucine [cytosol] <-> H+ [mitochondria] + L-Leucine [mitochondria]
   Genes: Cre13.g572200.t1.2

52. 5,10-Methenyltetrahydrofolate uptake carrier, mitochondria
   H+ [cytosol] + 5,10-Methenyltetrahydrofolate [cytosol] <-> H+ [mitochondria] + 5,10-Methenyltetrahydrofolate [mitochondria]
   Genes: Cre01.g007737.t1.1

53. methionine transport, mitochondria
   L-Methionine [cytosol] <-> L-Methionine [mitochondria]

54. 5,10-Methylenetetrahydrofolate uptake carrier, mitochondria
   H+ [cytosol] + 5,10-Methylenetetrahydrofolate [cytosol] <-> H+ [mitochondria] + 5,10-Methylenetetrahydrofolate [mitochondria]
   Genes: Cre01.g007737.t1.1

55. Na+/H+ antiporter, mitochondrial
   H+ [mitochondria] + Sodium [cytosol] <-> H+ [cytosol] + Sodium [mitochondria]
   Genes: Cre16.g671250.t1.2 or Cre09.g395288.t1.1

56. Voltage-sensitive Na+ channel, mitochondrial
   Sodium [cytosol] <-> Sodium [mitochondria]
   Genes: Cre16.g665100.t1.1

57. nad transport, mitochondrial
   Nicotinamide adenine dinucleotide [cytosol] <-> Nicotinamide adenine dinucleotide [mitochondria]

58. ammonia transport, mitochondria
   H+ [cytosol] + Ammonium [cytosol] <-> H+ [mitochondria] + Ammonium [mitochondria]
   Genes: Cre13.g569850.t1.2 or Cre02.g111050.t1.1 or Cre03.g159254.t1.2 or Cre03.g159254.t2.1 or Cre07.g355650.t1.1 or Cre09.g400750.t1.2 or Cre14.g629920.t1.1 or Cre06.g293051.t1.1 or Cre12.g531000.t1.2 or Cre12.g531000.t2.1

59. O2 transport (diffusion)
   O2 [cytosol] <-> O2 [mitochondria]

60. Dicarboxylate/tricarboxylate carrier (oaa:icit), mitochondrial
   Isocitrate [mitochondria] + Oxaloacetate [cytosol] <-> Isocitrate [cytosol] + Oxaloacetate [mitochondria]
   Genes: Cre16.g672650.t1.2

61. Dicarboxylate/tricarboxylate carrier (akg:icit), mitochondrial
   2-Oxoglutarate [cytosol] + Isocitrate [mitochondria] <-> 2-Oxoglutarate [mitochondria] + Isocitrate [cytosol]
   Genes: Cre16.g672650.t1.2

62. 2-oxoglutarate transport to mitochondriat by sodium-ion symport
   2-Oxoglutarate [cytosol] + Sodium [cytosol] <-> 2-Oxoglutarate [mitochondria] + Sodium [mitochondria]

63. Dicarboxylate/tricarboxylate carrier (akg:cit), mitochondrial
   2-Oxoglutarate [cytosol] + Citrate [mitochondria] <-> 2-Oxoglutarate [mitochondria] + Citrate [cytosol]
   Genes: Cre16.g672650.t1.2

64. Dicarboxylate/tricarboxylate carrier (mal:akg), mitochondrial
   2-Oxoglutarate [mitochondria] + L-Malate [cytosol] <-> 2-Oxoglutarate [cytosol] + L-Malate [mitochondria]
   Genes: Cre16.g672650.t1.2

65. Dicarboxylate/tricarboxylate carrier (oaa:akg), mitochondrial
   2-Oxoglutarate [mitochondria] + Oxaloacetate [cytosol] <-> 2-Oxoglutarate [cytosol] + Oxaloacetate [mitochondria]
   Genes: Cre16.g672650.t1.2

66. Dicarboxylate/tricarboxylate carrier (mal:oaa), mitochondrial
   L-Malate [mitochondria] + Oxaloacetate [cytosol] <-> L-Malate [cytosol] + Oxaloacetate [mitochondria]
   Genes: Cre16.g672650.t1.2

67. dicarboxylate transport, mitochondrial
   L-Malate [cytosol] + Succinate [mitochondria] <-> L-Malate [mitochondria] + Succinate [cytosol]

68. L-malate transport to mitochondria by sodium-ion symport
   L-Malate [cytosol] + Sodium [cytosol] <-> L-Malate [mitochondria] + Sodium [mitochondria]

69. Dicarboxylate/tricarboxylate carrier (mal:cit), mitochondrial
   Citrate [mitochondria] + L-Malate [cytosol] <-> Citrate [cytosol] + L-Malate [mitochondria]
   Genes: Cre16.g672650.t1.2

70. Dicarboxylate/tricarboxylate carrier (cit:icit), mitochondrial
   Citrate [cytosol] + Isocitrate [mitochondria] <-> Citrate [mitochondria] + Isocitrate [cytosol]
   Genes: Cre16.g672650.t1.2

71. Dicarboxylate/tricarboxylate carrier (oaa:cit), mitochondrial
   Citrate [mitochondria] + Oxaloacetate [cytosol] <-> Citrate [cytosol] + Oxaloacetate [mitochondria]
   Genes: Cre16.g672650.t1.2

72. Dicarboxylate/tricarboxylate carrier (mal:icit), mitochondrial
   Isocitrate [mitochondria] + L-Malate [cytosol] <-> Isocitrate [cytosol] + L-Malate [mitochondria]
   Genes: Cre16.g672650.t1.2

73. Succinate/fumarate antiporter, mitochondrial
   Fumarate [mitochondria] + Succinate [cytosol] <-> Fumarate [cytosol] + Succinate [mitochondria]
   Genes: Cre06.g260200.t1.2

74. protoheme transport (mitochondria)
   Protoheme [cytosol] <-> Protoheme [mitochondria]

75. Phosphate carrier, mitochondrial
   Phosphate [cytosol] <-> Phosphate [mitochondria]
   Genes: Cre03.g172300.t1.2

76. Pi:Na+ symporter, mitochondrial
   Sodium [cytosol] + Phosphate [cytosol] <-> Sodium [mitochondria] + Phosphate [mitochondria]
   Genes: Cre16.g676757.t1.1 or Cre16.g676757.t2.1 or Cre12.g489400.t1.2 or Cre12.g491600.t1.1 or Cre02.g144650.t1.2 or Cre02.g144750.t1.1 or Cre07.g325740.t1.1 or Cre07.g325741.t1.1 or Cre02.g144700.t1.2

77. phosphate transport, mitochondrial
   H+ [cytosol] + Phosphate [cytosol] <-> H+ [mitochondria] + Phosphate [mitochondria]
   Genes: Cre16.g686750.t1.2 or Cre16.g686850.t1.2 or Cre02.g075050.t1.2

78. palmitoyl-CoA transport (mitochondria)
   Palmitoyl-CoA (n-C16:0CoA) [mitochondria] <-> Palmitoyl-CoA (n-C16:0CoA) [cytosol]

79. pantothentate transport, mitochondria
   (R)-Pantothenate [cytosol] <-> (R)-Pantothenate [mitochondria]

80. propanoate transport, mitochondria
   Propionate (n-C3:0) [cytosol] <-> Propionate (n-C3:0) [mitochondria]

81. propanoyl-CoA transport, mitochondria
   Propanoyl-CoA [cytosol] <-> Propanoyl-CoA [mitochondria]

82. Proline/Na+ symporter, mitochondrial
   Sodium [cytosol] + L-Proline [cytosol] <-> Sodium [mitochondria] + L-Proline [mitochondria]
   Genes: Cre02.g112000.t1.1 or Cre06.g273200.t1.1

83. Proline/H+ symporter, mitochondrial
   H+ [cytosol] + L-Proline [cytosol] <-> H+ [mitochondria] + L-Proline [mitochondria]
   Genes: Cre02.g112000.t1.1 or Cre06.g273200.t1.1

84. pyruvate transport by free diffusion, mitochondrial
   Pyruvate [cytosol] <-> Pyruvate [mitochondria]

85. Selenite transport via diffusion, mitochondria
   Selenite [cytosol] <-> Selenite [mitochondria]

86. Neutral amino acid transporter (ser-L), mitochondrial
   Sodium [cytosol] + L-Serine [cytosol] <-> Sodium [mitochondria] + L-Serine [mitochondria]
   Genes: Cre02.g112000.t1.1

87. Amino acid transporter (ser-L), mitochondrial
   H+ [cytosol] + L-Serine [cytosol] <-> H+ [mitochondria] + L-Serine [mitochondria]
   Genes: Cre01.g041050.t1.1 or Cre01.g041050.t2.1 or Cre07.g329050.t1.2

88. Sulfate:Na+ symporter, mitochondrial
   Sodium [cytosol] + Sulfate [cytosol] <-> Sodium [mitochondria] + Sulfate [mitochondria]

89. spermidine:proton antiporter (reversible), mitochondria
   H+ [mitochondria] + Spermidine [cytosol] <-> H+ [cytosol] + Spermidine [mitochondria]
   Genes: Cre02.g095076.t1.1

90. Tetrahydrofolate uptake carrier, mitochondria
   H+ [cytosol] + 5,6,7,8-Tetrahydrofolate [cytosol] <-> H+ [mitochondria] + 5,6,7,8-Tetrahydrofolate [mitochondria]
   Genes: Cre01.g007737.t1.1

91. Neutral amino acid transporter (thr-L), mitochondrial
   Sodium [cytosol] + L-Threonine [cytosol] <-> Sodium [mitochondria] + L-Threonine [mitochondria]
   Genes: Cre02.g112000.t1.1

92. Amino acid transporter (thr-L), mitochondrial
   H+ [cytosol] + L-Threonine [cytosol] <-> H+ [mitochondria] + L-Threonine [mitochondria]
   Genes: Cre01.g041050.t1.1 or Cre01.g041050.t2.1 or Cre07.g329050.t1.2

93. Tyrosine permease, mitochondrial
   H+ [cytosol] + L-Tyrosine [cytosol] <-> H+ [mitochondria] + L-Tyrosine [mitochondria]
   Genes: Cre13.g572200.t1.2

94. udp intracellular transport, mitochondria
   UDP [cytosol] <-> UDP [mitochondria]

95. Urate permease, mitochondrial
   H+ [cytosol] + Urate [cytosol] <-> H+ [mitochondria] + Urate [mitochondria]
   Genes: Cre10.g433200.t1.2 or Cre10.g433250.t1.2 or Cre10.g442600.t1.2 or Cre10.g442600.t2.1 or Cre10.g442800.t1.1

96. Urea active transporter, mitochondrial
   Sodium [cytosol] + Urea [cytosol] <-> Sodium [mitochondria] + Urea [mitochondria]
   Genes: Cre17.g703800.t1.1 or Cre08.g360200.t1.2 or Cre08.g360250.t1.2

97. utp transport, mitochondria
   UTP [cytosol] <-> UTP [mitochondria]

98. Amino acid transporter (val-L), mitochondrial
   H+ [cytosol] + L-Valine [cytosol] <-> H+ [mitochondria] + L-Valine [mitochondria]
   Genes: Cre01.g041050.t1.1 or Cre01.g041050.t2.1 or Cre07.g329050.t1.2

99. Ascorbate transport, mitochondria
   Ascorbate [cytosol] <-> Ascorbate [mitochondria]

100. biotin transport, mitochondria
   Biotin [cytosol] <-> Biotin [mitochondria]

101. 5-Phospho-alpha-D-ribose 1-diphosphate transport, mitochondria
   5-Phospho-alpha-D-ribose 1-diphosphate [cytosol] <-> 5-Phospho-alpha-D-ribose 1-diphosphate [mitochondria]

102. Nicotinate D-ribonucleotide transport, mitochondria
   Nicotinate D-ribonucleotide [mitochondria] <-> Nicotinate D-ribonucleotide [cytosol]

103. (S)-ureidoglycolate transport, mitochondria
   (-)-Ureidoglycolate [cytosol] <-> (-)-Ureidoglycolate [mitochondria]

104. Thiamine diphosphate transport, mitochondria
   Thiamine diphosphate [cytosol] <-> Thiamine diphosphate [mitochondria]

105. Thiosulfate transport, mitochondria
   Thiosulfate [cytosol] <-> Thiosulfate [mitochondria]

106. 2-(2-Carboxy-4-methylthiazol-5-yl)ethyl phosphate transport, mitochondria
   2-(2-Carboxy-4-methylthiazol-5-yl)ethyl phosphate [cytosol] <-> 2-(2-Carboxy-4-methylthiazol-5-yl)ethyl phosphate [mitochondria]

107. Nicotinamide transport, mitochondria
   Nicotinamide [cytosol] <-> Nicotinamide [mitochondria]

108. sulfur transport, mitochondria
   Sulfur [cytosol] <-> Sulfur [mitochondria]

109. PAPS:PAP antiporter, mitochondria
   Adenosine 3',5'-bisphosphate [cytosol] + 3'-Phosphoadenylyl sulfate [mitochondria] <-> Adenosine 3',5'-bisphosphate [mitochondria] + 3'-Phosphoadenylyl sulfate [cytosol]
   Genes: Cre06.g260100.t1.2

110. Dihydroxyacetone phosphate transport, mitochondria
   Dihydroxyacetone phosphate [cytosol] <-> Dihydroxyacetone phosphate [mitochondria]

111. cysteine transport, mitochondria
   L-Cysteine [cytosol] <-> L-Cysteine [mitochondria]

112. sulfite tranport, mitochondria
   HSO3- [cytosol] <-> HSO3- [mitochondria]

113. Gamma-aminobutyric acid permease, mitochondrial
   4-Aminobutanoate [cytosol] + H+ [cytosol] -> 4-Aminobutanoate [mitochondria] + H+ [mitochondria]
   Genes: Cre04.g226150.t1.1

114. efflux pump for O-acetylserine, mitochondria
   O-Acetyl-L-serine [mitochondria] -> O-Acetyl-L-serine [cytosol]
   Genes: Cre12.g507950.t1.1

115. ADP/ATP transporter, mitochondrial
   ADP [mitochondria] + ATP [cytosol] + 3 H+ [mitochondria] -> ADP [cytosol] + ATP [mitochondria] + 3 H+ [cytosol]
   Genes: Cre06.g307300.t1.1 or Cre09.g386650.t1.2 or Cre09.g386650.t2.1 or Cre09.g394800.t1.1

116. formate transport out via proton symport, mitochondrial
   Formate [mitochondria] + H+ [mitochondria] -> Formate [cytosol] + H+ [cytosol]
   Genes: Cre01.g012050.t1.2 or Cre04.g217915.t1.1 or Cre07.g335600.t1.2

117. Vacuolar amino acid transporter (gln-L), mitochondrial
   L-Glutamine [cytosol] + H+ [cytosol] -> L-Glutamine [mitochondria] + H+ [mitochondria]
   Genes: Cre13.g572200.t1.2

118. hco3 transport, mitochondria
   H+ [cytosol] + Bicarbonate [cytosol] -> H+ [mitochondria] + Bicarbonate [mitochondria]

119. Na+-translocating F-type ATPase, mitochondrial, EC 3.6.3.15, 3.6.3.7
   ATP [mitochondria] + H2O [mitochondria] + Sodium [mitochondria] -> ADP [mitochondria] + H+ [mitochondria] + Sodium [cytosol] + Phosphate [mitochondria]
   Genes: (Cre17.g698000.t1.2 and Cre10.g419050.t1.1) or (Cre17.g698000.t1.2 and Cre10.g419050.t2.1) or (Cre17.g698000.t1.2 and Cre02.g116750.t1.1) or (Cre17.g698000.t1.2 and Cre02.g116750.t2.1)

120. nadh transport, mitochondrial
   Nicotinamide adenine dinucleotide - reduced [cytosol] -> Nicotinamide adenine dinucleotide - reduced [mitochondria]

121. putrecine:proton symporter (irreversible), mitochondria
   H+ [cytosol] + Putrescine [cytosol] -> H+ [mitochondria] + Putrescine [mitochondria]
   Genes: Cre06.g292350.t1.2

122. spermidine:proton symporter (irreversible), mitochondria
   H+ [cytosol] + Spermidine [cytosol] -> H+ [mitochondria] + Spermidine [mitochondria]
   Genes: Cre06.g292350.t1.2

123. Thiosulfate porter, mitochondria, EC 3.6.3.25
   ATP [cytosol] + H2O [cytosol] + Thiosulfate [cytosol] -> ADP [cytosol] + H+ [cytosol] + Phosphate [cytosol] + Thiosulfate [mitochondria]
   Genes: (Cre06.g257000.t1.2 and Cre07.g348600.t1.1) or (Cre06.g257000.t1.2 and Cre06.g273750.t1.1) or (Cre06.g257000.t1.2 and Cre14.g616900.t1.2)

124. L-Galactono-1,4-lactone transport, mitochondrial
   L-Galactono-1,4-lactone [cytosol] + H+ [cytosol] -> L-Galactono-1,4-lactone [mitochondria] + H+ [mitochondria]

125. arginine transport, mitochondria
   L-Arginine [cytosol] <-> L-Arginine [mitochondria]

126. mitochondrial basic amino acid transporter, orn for arg-L
   L-Arginine [mitochondria] + L-Ornithine [cytosol] <-> L-Arginine [cytosol] + L-Ornithine [mitochondria]
   Genes: Cre17.g747797.t1.1 or Cre17.g747797.t2.1

127. Glutamate:Na+ symporter, mitochondrial
   L-Glutamate [cytosol] + Sodium [cytosol] <-> L-Glutamate [mitochondria] + Sodium [mitochondria]
   Genes: Cre10.g456400.t1.1 or Cre10.g456400.t2.1

128. Amino acid transporter (glu-L), mitochondrial
   L-Glutamate [cytosol] + H+ [cytosol] <-> L-Glutamate [mitochondria] + H+ [mitochondria]
   Genes: Cre06.g264450.t1.2

129. Glutamate:gamma-aminobutyrate antiporter, mitochondrial irreversible
   4-Aminobutanoate [cytosol] + L-Glutamate [mitochondria] -> 4-Aminobutanoate [mitochondria] + L-Glutamate [cytosol]
   Genes: Cre06.g292350.t1.2